folate polyglutamylation in an organism or community that the file does not name
Subsystem of bin_126 (David-Lee86/min-com-choc), a genome-scale metabolic model of an organism or community that the file does not name. It holds 5 reactions and 6 genes.

1. FPGS (FOLYLPOLYGLUTAMATESYNTH-RXN)
   a tetrahydrofolate + L-glutamate + ATP => a tetrahydrofolate + ADP + phosphate  (cytosol)
   Genes: (bin_126_contig2_48392_48847_-) or (bin_126_contig2_47512_47748_-) or (bin_126_contig2_47754_48362_-)

2. 5,10-Methylenetetrahydrofolate:glycine hydroxymethyltransferase (GLYOHMETRANS-RXN)
   L-serine + a tetrahydrofolate <=> glycine + a 5,10-methylenetetrahydrofolate + H2O  (cytosol)
   Genes: (bin_126_contig1_135832_136029_+) or (bin_126_contig1_135221_135832_+) or (bin_126_contig1_136214_136510_+)

3. RXN0-2921
   a 5,10-methylenetetrahydrofolate + L-glutamate + ATP => a 5,10-methylenetetrahydrofolate + ADP + phosphate  (cytosol)
   Genes: (bin_126_contig2_48392_48847_-) or (bin_126_contig2_47512_47748_-) or (bin_126_contig2_47754_48362_-)

4. Formate:tetrahydrofolate ligase (ADP-forming) (FORMATETHFLIG-RXN)
   a tetrahydrofolate + ATP + formate => an N10-formyltetrahydrofolate + ADP + phosphate  (cytosol)

5. FORMYLTHFGLUSYNTH-RXN
   an N10-formyltetrahydrofolate + L-glutamate + ATP => an N10-formyltetrahydrofolate + ADP + phosphate  (cytosol)
   Genes: (bin_126_contig2_48392_48847_-) or (bin_126_contig2_47512_47748_-) or (bin_126_contig2_47754_48362_-)

Genes: bin_126_contig2_48392_48847_-, bin_126_contig2_47512_47748_-, bin_126_contig2_47754_48362_-, bin_126_contig1_135832_136029_+, bin_126_contig1_135221_135832_+, bin_126_contig1_136214_136510_+